One subsystem of SRR9220375.asm1 (Gibbons-Lab/2021_microbiome_course_data), a genome-scale metabolic model of an organism or community that the file does not name: 11 reactions and 6 genes.
The model file names no subsystems; reactions are grouped by the subsystem or pathway that their identifiers have in BiGG, VMH, KEGG or MetaCyc, so a group may be only a fragment of its pathway.

1. TNT nitroreductase 4 Hydroxylamino 2 6 dinitrotoluene
   H+ + 2 NADPH + 2 4 6 Trinitrotoluene => 4 Hydroxylamino 2 6 dinitrotoluene + H2O + 2 NADP+  (cytosol)
   Genes: k141_1206_113 or k141_1320_197 or k141_1592_92

2. 2 4 6 dinitrotoluene meisenheimer dihydrideTNT derived hydroxylamines condensation
   4 Hydroxylamino 2 6 dinitrotoluene + 2 4 6 trinitrotoluene Meisenheimer dihydride complex => N N bis 3 5 dinitrotolyl amine + H2O + Nitrite  (cytosol)
   Genes: none (spontaneous)

3. N N bis 3 5 dinitrotolyl  amine extrusion pump
   N N bis 3 5 dinitrotolyl amine [cytosol] + H+ [periplasm] => N N bis 3 5 dinitrotolyl amine [extracellular space] + H+ [cytosol]
   Genes: k141_229_6 and k141_972_265

4. TNT nitroreductase 4 Hydroxylamino 2 6 dinitrotoluene
   H+ + 2 NADH + 2 4 6 Trinitrotoluene => 4 Hydroxylamino 2 6 dinitrotoluene + H2O + 2 NAD+  (cytosol)
   Genes: k141_1206_113 or k141_452_44

5. TNT nitroreductase 2 Hydroxylamino 4 6 dinitrotoluene
   H+ + 2 NADPH + 2 4 6 Trinitrotoluene => 2 Hydroxylamino 4 6 dinitrotoluene + H2O + 2 NADP+  (cytosol)
   Genes: k141_1206_113 or k141_1320_197

6. 2 4 6 dinitrotoluene meisenheimer dihydrideTNT derived hydroxylamines condensation
   2 Hydroxylamino 4 6 dinitrotoluene + 2 4 6 trinitrotoluene Meisenheimer dihydride complex => N 2 methyl 3 5 dinitrophenyl 4 methyl 3 5 dinitroaniline + H2O + Nitrite  (cytosol)
   Genes: none (spontaneous)

7. N  2 methyl 3 5 dinitrophenyl  4 methyl 3 5 dinitroaniline extrusion pump
   N 2 methyl 3 5 dinitrophenyl 4 methyl 3 5 dinitroaniline [cytosol] + H+ [periplasm] => N 2 methyl 3 5 dinitrophenyl 4 methyl 3 5 dinitroaniline [extracellular space] + H+ [cytosol]
   Genes: k141_229_6 and k141_972_265

8. TNT nitroreductase 2 Hydroxylamino 4 6 dinitrotoluene
   H+ + 2 NADH + 2 4 6 Trinitrotoluene => 2 Hydroxylamino 4 6 dinitrotoluene + H2O + 2 NAD+  (cytosol)
   Genes: k141_1206_113

9. TNT nitroreductase Meisenheimer monohydride complex forming
   H+ + NADPH + 2 2 4 6 Trinitrotoluene => NADP+ + 2 2 4 6 Trinitrotoluene Meisenheimer monohydride complex  (cytosol)
   Genes: k141_1206_113

10. TNT nitroreductase Meisenheimer dihydride complex forming
   H+ + NADPH + 2 2 4 6 Trinitrotoluene Meisenheimer monohydride complex => NADP+ + 2 2 4 6 trinitrotoluene Meisenheimer dihydride complex  (cytosol)
   Genes: k141_1206_113

11. 2 4 6 trinitrotoluene extrusion pump
   H+ [periplasm] + 2 4 6 Trinitrotoluene [cytosol] => H+ [cytosol] + 2 4 6 Trinitrotoluene [extracellular space]
   Genes: k141_229_6 and k141_972_265

Genes: k141_229_6, k141_972_265, k141_1206_113, k141_1320_197, k141_1592_92, k141_452_44

Subsystem: Xenobiotic tolerance